KBase model GCF_000832605.1: Inorganic Ion Transport and Metabolism
Organism: Bacillus mycoides
14 reactions and 26 genes.
The model file names no subsystems; reactions are grouped by the subsystem or pathway that their identifiers have in BiGG, VMH, KEGG or MetaCyc, so a group may be only a fragment of its pathway.

- H+ [extracellular space] + Nitrite [extracellular space] <-> H+ [cytosol] + Nitrite [cytosol]. nitrite transport in via proton symport, reversible, encoded by BG05_RS24580.
- H2O [cytosol] + ATP [cytosol] + Cd2+ [cytosol] -> ADP [cytosol] + Phosphate [cytosol] + H+ [cytosol] + Cd2+ [extracellular space]. Cadmium-translocating P-type ATPase (EC 3.6.3.3, 3.6.3.46, 3.A.3.-.-), encoded by BG05_RS02195 and BG05_RS19945 and BG05_RS13300.
- O2 + FMNH2 + Sulfoacetate -> H2O + Glyoxalate + FMN + H+ + Sulfite in the cytosol. FMNH2-dependent monooxygenase (sulfoacetate), encoded by BG05_RS17215.
- H2O [cytosol] + ATP [cytosol] + Fe2+ [extracellular space] -> ADP [cytosol] + Phosphate [cytosol] + H+ [cytosol] + Fe2+ [cytosol]. iron (II) transport via ABC system, encoded by BG05_RS07925 and BG05_RS27605 and BG05_RS27610.
- H2O [cytosol] + ATP [cytosol] + Phosphate [extracellular space] <-> ADP [cytosol] + 2 Phosphate [cytosol] + H+ [cytosol]. phosphate-transporting ATPase (EC 3.6.3.27, 3.A.1.7.-, 7.3.2.1), encoded by BG05_RS27595 and BG05_RS10540 and BG05_RS10530 and BG05_RS27590 and BG05_RS10535 and BG05_RS27585 and BG05_RS10525.
- H2O [cytosol] + ATP [cytosol] + Zn2+ [extracellular space] -> ADP [cytosol] + Phosphate [cytosol] + Zn2+ [cytosol] + H+ [cytosol]. zinc transport via ABC system (EC 3.A.1.15.-, 7.2.2.s), encoded by BG05_RS21430 and BG05_RS10475 and BG05_RS10480.
- H2O [cytosol] + ATP [cytosol] + K+ [extracellular space] -> ADP [cytosol] + Phosphate [cytosol] + H+ [cytosol] + K+ [cytosol]. K(+)-importing ATPase (EC 3.6.3.10, 3.6.3.12, 7.2.2.d), encoded by BG05_RS27360 or BG05_RS27365 or BG05_RS27355.
- O2 + Taurine + FMNH2 -> H2O + FMN + H+ + Sulfite + Aminoacetaldehyde in the cytosol. FMN-dependent monooxygenase (taurine) (EC 1.14.14.5), encoded by BG05_RS17215.
- H2O [cytosol] + ATP [cytosol] + Sulfate [extracellular space] -> ADP [cytosol] + Phosphate [cytosol] + Sulfate [cytosol] + H+ [cytosol]. sulfate-transporting ATPase (EC 3.6.3.25), encoded by BG05_RS25565 and BG05_RS25570 and BG05_RS25575 and BG05_RS25560 and BG05_RS25555.
- H2O [cytosol] + ATP [cytosol] + fe3 [extracellular space] -> ADP [cytosol] + Phosphate [cytosol] + H+ [cytosol] + fe3 [cytosol]. ATP phosphohydrolase (ferric-ion-transporting) (EC 3.6.3.30, 7.2.2.e), no gene assigned.
- H2O [cytosol] + ATP [cytosol] + Hg2+ [cytosol] -> ADP [cytosol] + Phosphate [cytosol] + H+ [cytosol] + Hg2+ [extracellular space]. Mercury (Hg+2) ABC transporter, encoded by BG05_RS02195 and BG05_RS19945 and BG05_RS13300.
- O2 + FMNH2 + ethanesulfonate -> H2O + FMN + H+ + Acetaldehyde + Sulfite in the cytosol. FMNH2-dependent monooxygenase (ethanesulfonate), encoded by BG05_RS17215.
- H2O [cytosol] + ATP [cytosol] + H2S2O3 [extracellular space] -> ADP [cytosol] + Phosphate [cytosol] + H+ [cytosol] + H2S2O3 [cytosol]. thiosulfate transport via ABC system (EC 3.6.3.25, 7.3.2.d), encoded by BG05_RS25575 or (BG05_RS25560 and BG05_RS25555).
- O2 + FMNH2 + Isethionate -> H2O + FMN + H+ + Sulfite + Glycolaldehyde in the cytosol. FMNH2-dependent monooxygenase (EC 1.14.14.5), encoded by BG05_RS17215.

Genes: BG05_RS24580, BG05_RS02195, BG05_RS19945, BG05_RS13300, BG05_RS17215, BG05_RS07925, BG05_RS27605, BG05_RS27610, BG05_RS27595, BG05_RS10540, BG05_RS10530, BG05_RS27590, BG05_RS10535, BG05_RS27585, BG05_RS10525, BG05_RS21430, BG05_RS10475, BG05_RS10480, BG05_RS27360, BG05_RS27365, BG05_RS27355, BG05_RS25565, BG05_RS25570, BG05_RS25575, BG05_RS25560, BG05_RS25555